1_base (AuReMe/MeneVal): tetrapyrrole biosynthesis I (from glutamate)
Organism: an organism or community that the file does not name
6 reactions and 8 genes.

1. Glutamyl-tRNA synthetase
   ATP + a tRNAglu + L-glutamate -> an L-glutamyl-[tRNAGlu] + diphosphate + AMP  (cytosol)
   Genes: (c0766) or (c2936) or (c0177)

2. Glutamyl-tRNA reductase
   an L-glutamyl-[tRNAGlu] + NADPH + H+ -> (S)-4-amino-5-oxopentanoate + NADP+ + a tRNAglu  (cytosol)
   Genes: c1668

3. Glutamate-1-semialdehyde 2,1-aminomutase
   (S)-4-amino-5-oxopentanoate -> 5-aminolevulinate  (cytosol)
   Genes: c0189

4. Delta-aminolevulinic acid dehydratase
   2 5-aminolevulinate -> 2 H2O + H+ + porphobilinogen  (cytosol)
   Genes: c0477

5. Porphobilinogen deaminase
   4 porphobilinogen + H2O -> preuroporphyrinogen + 4 ammonium  (cytosol)
   Genes: c4724

6. Uroporphyrinogen-III synthase
   preuroporphyrinogen -> H2O + uroporphyrinogen-III  (cytosol)
   Genes: c4723

Genes: c0766, c2936, c0177, c1668, c0189, c4724, c0477, c4723